AGORA2 Campylobacter coli 2548: Xenobiotics metabolism
Organism: Campylobacter coli 2548
24 reactions and 16 genes.

- Aldophosphamide + proton + Nicotinamide adenine dinucleotide - reduced <-> Alcophosphamide + Nicotinamide adenine dinucleotide in the cytosol. alcophosphamide:NAD+ oxidoreductase, encoded by WP_002788731.1 or CCO105_RS06105.
- Water + Nicotinamide adenine dinucleotide + o-Formylbenzoic acid <-> 2 proton + Nicotinamide adenine dinucleotide - reduced + Phthalate in the cytosol. 2-carboxybenzaldehyde dehydrogenase, encoded by CCO105_RS04200 or WP_002783302.1.
- 6-Oxohexanoate + proton <-> Cyclohexan-1,2-dione + Water in the cytosol. cyclohexane-1,2-dione acylhydrolase (decyclizing), encoded by WP_002787427.1.
- cis-3-Chloro-2-propene-1-ol + Nicotinamide adenine dinucleotide <-> cis-3-Chloroallyl aldehyde + proton + Nicotinamide adenine dinucleotide - reduced in the cytosol. cis-3-Chloro-2-propene-1-ol:NAD+ oxidoreductase, encoded by WP_002788731.1 or CCO105_RS06105.
- 5,6-Dihydro-5-fluorouracil + Water <-> alpha-Fluoro-beta-ureidopropionic acid + proton in the cytosol. 5,6-dihydro-5-fluorouracil amidohydrolase, encoded by CCO105_RS04440.
- 5-Deoxy-5-fluorocytidine + Water + proton <-> 5-Deoxy-5-fluorouridine + Ammonium in the cytosol. 5-deoxy-5-fluorocytidine aminohydrolase, encoded by CCO105_RS02180.
- formaldehyde + Mycothiol + Nicotinamide adenine dinucleotide <-> proton + Nicotinamide adenine dinucleotide - reduced + S-Formylmycothiol in the cytosol. formaldehyde:NAD+ oxidoreductase (mycothiol-formylating), encoded by CCO105_RS04200 or WP_002783302.1.
- 5-Fluorouracil + proton + 5-Phospho-alpha-D-ribose 1-diphosphate <-> 5-Fluorouridine monophosphate + Diphosphate in the cytosol. 5-fluorouridine monophosphate:diphosphate phospho-alpha-D-ribosyl-transferase, encoded by purF [WP_002777919.1] or CCO105_RS00470.
- ATP + Guanidinoethyl methyl phosphate <-> ADP + proton + N-Phosphoguanidinoethyl methyl phosphate in the cytosol. ATP:guanidinoethyyl-methyl-phosphate phosphotransferase, encoded by CCO105_RS02455.
- Chloral Hydrate + proton + Nicotinamide adenine dinucleotide - reduced -> Trichloroethanol + Water + Nicotinamide adenine dinucleotide in the cytosol. Trichloroethanol:NAD+ Oxidoreductase (EC 1.1.1.1), encoded by WP_002788731.1 or CCO105_RS06105.
- 2-Hydroxy-4-hydroxymethyl-benzaldehyde + Water + Nicotinamide adenine dinucleotide <-> 4-Hydroxymethylsalicylate + 2 proton + Nicotinamide adenine dinucleotide - reduced in the cytosol. 4-Hydroxymethylsalicylaldehyde: NAD+ Oxidoreductase, encoded by CCO105_RS04200 or WP_002783302.1.
- 1-Hydroxy-2-naphthaldehyde + Water + Nicotinamide adenine dinucleotide <-> 1-Hydroxy-2-naphthoate + 2 proton + Nicotinamide adenine dinucleotide - reduced in the cytosol. 1-Hydroxy-2-naphthaldehyde: NAD+ Oxidoreductase, encoded by WP_002783302.1 or CCO105_RS04200.
- 4-Hydroxy-5-phenyltetrahydro-1,3-oxazin-2-one + Nicotinamide adenine dinucleotide <-> 5-Phenyl-1,3-oxazinane-2,4-dione + proton + Nicotinamide adenine dinucleotide - reduced in the cytosol. 4-hydroxy-5-phenyltetrahydro-1,3-oxazin-2-one:NAD+ oxidoreductase, encoded by WP_002788731.1 or CCO105_RS06105.
- ATP + Deoxy-5-methylcytidylate <-> 5-Methyldeoxycytidine diphosphate + ADP in the cytosol. ATP:5-methyldeoxycytidine-5-phosphate phosphotransferase, encoded by pyrH [WP_002776232.1].
- Water + 2-Hydroxy-3-methylbenzaldehyde + Nicotinamide adenine dinucleotide <-> 3-Methylsalicylate + 2 proton + Nicotinamide adenine dinucleotide - reduced in the cytosol. 3-Methylsalicylaldehyde: NAD+ Oxidoreductase, encoded by WP_002783302.1 or CCO105_RS04200.
- 1-Naphthaldehyde + Water + Nicotinamide adenine dinucleotide <-> alpha-Naphthoic acid + 2 proton + Nicotinamide adenine dinucleotide - reduced in the cytosol. 1-Naphthaldehyde: NAD+ Oxidoreductase, encoded by CCO105_RS04200 or WP_002783302.1.
- 2-Naphthaldehyde + Water + Nicotinamide adenine dinucleotide <-> beta-Naphthoic acid + 2 proton + Nicotinamide adenine dinucleotide - reduced in the cytosol. 2-Naphthaldehyde: NAD+ Oxidoreductase, encoded by CCO105_RS04200 or WP_002783302.1.
- Water + Penicillin <-> proton + Penicilloic acid in the cytosol. Penicillin hydrolase, encoded by CCO105_RS04440.
- Water + Pentanamide <-> Valeric Acid + Ammonium in the cytosol. Pentanamide amidohydrolase, encoded by pxpB [WP_002787656.1] or WP_002787655.1.
- Water + Penicillin G -> Benzylpenicilloic acid + proton in the cytosol. Penicillin G Hydrolase, encoded by CCO105_RS04440.
- 2-Phenyl-1,3-propanediol monocarbamate + Nicotinamide adenine dinucleotide <-> 3-Carbamoyl-2-phenylpropionaldehyde + proton + Nicotinamide adenine dinucleotide - reduced in the cytosol. 2-phenyl-1,3-propanediol monocarbamate:NAD+ oxidoreductase, encoded by CCO105_RS06105 or WP_002788731.1.
- Nicotinamide adenine dinucleotide + trans-3-Chloro-2-propene-1-ol <-> proton + Nicotinamide adenine dinucleotide - reduced + trans-3-Chloroallyl aldehyde in the cytosol. trans-3-Chloro-2-propene-1-ol:NAD+ oxidoreductase, encoded by CCO105_RS06105 or WP_002788731.1.
- 6-Thioinosine 5-monophosphate + Water + Nicotinamide adenine dinucleotide <-> 6-Thioxanthine 5-monophosphate + proton + Nicotinamide adenine dinucleotide - reduced in the cytosol. 6-thioinosine 5-monophosphate:NAD+ oxidoreductase, encoded by WP_002786377.1.
- ATP + Viomycin <-> ADP + proton + O-Phosphoviomycin in the cytosol. ATP:viomycin O-phosphotransferase, encoded by FOC43_RS06245 [WP_002778018.1] or CCO105_RS04045.